AGORA2 Enterococcus faecium E1644: Plant polysaccharide degradation
Organism: Enterococcus faecium E1644
7 reactions and 3 genes.

- Arabinotriose + 2 H2O -> 3 L-arabinose in the extracellular space. arabinotriose arabinosidase (EC 3.2.1.55), encoded by OM3_RS16885 or OM3_RS16860.
- H2O + Melibiose -> D-Galactose + D-glucose in the cytosol. a-galactosidase (melibiose) (EC 3.2.1.22), encoded by OM3_RS13880.
- H2O + Stachyose <-> D-Galactose + Raffinose in the cytosol. a-galactosidase (stachyose) (EC 3.2.1.22), encoded by OM3_RS13880.
- H2O + Raffinose -> D-Galactose + Sucrose in the cytosol. Raffinose galactohydrolase (EC 3.2.1.22), encoded by OM3_RS13880.
- 2 H2O + Kestose (2 fru, 1 glc inulin-type fructo-oligosaccharide) -> 2 D-Fructose + D-glucose in the extracellular space. Beta-2-1 fructan degradation, extracellular (EC 3.2.1.65), no gene assigned.
- 4 H2O + Kestopentaose (4 fru, 1 glc inulin-type fructo-oligosaccharide) -> 4 D-Fructose + D-glucose in the extracellular space. Beta-2-1 fructan degradation, extracellular (EC 3.2.1.65), no gene assigned.
- 3 H2O + Kestotetraose (3 fru, 1 glc inulin-type fructo-oligosaccharide) -> 3 D-Fructose + D-glucose in the extracellular space. Beta-2-1 fructan degradation, extracellular (EC 3.2.1.65), no gene assigned.